One subsystem of Gut microbiome atlas model msp_0266, a genome-scale metabolic model of Fusobacterium ulcerans (metagenomic species pangenome msp_0266): 4 reactions.
The model file names no subsystems; reactions are grouped by the subsystem or pathway that their identifiers have in BiGG, VMH, KEGG or MetaCyc, so a group may be only a fragment of its pathway.

reaction | equation | compartment | EC | gene rule | PMID
L-Tyrosine phenol-lyase (deaminating) | H2O + L-Tyrosine → NH3 + Pyruvate + Phenol | cytosol | 4.1.99.2 | - | -
3-Fumarylpyruvate acylhydrolase | H2O + 3-Fumarylpyruvate → Pyruvate + H+ + Fumarate | cytosol | 3.7.1.5 | - | -
rxn01203 | 2,4-Dihydroxyhept-2-enedioate → Pyruvate + 4-Oxobutanoate | cytosol | 4.1.2.- | - | -
3,4-Dihydroxyphenylethyleneglycol:NAD+ oxidoreductase | NADH + H+ + 3,4-Dihydroxymandelaldehyde → NAD + 3,4-Dihydroxyphenylethyleneglycol | cytosol | 1.1.1.1 | - | -

Subsystem: Tyrosine metabolism